Generic genome-scale metabolic model of Homo sapiens (QuantitativeBiology/ai-hackathon-humangem): Peptide metabolism
Organism: Homo sapiens
251 reactions and 6 genes.

1. Hydrolysis of Alanylalanine (MAR06861), EC 3.4.13.18
   H2O + D-alanyl-D-alanine -> 2 alanine  (cytosol)
   Genes: CNDP2
   Evidence: PMID 6993048, 4652039, 4919261, 20178671, 12473676

2. Hydrolysis of Glycylycine (MAR06898), EC 3.4.13.-
   H2O + Glycyl-Glycine -> 2 glycine  (cytosol)
   Genes: CNDP2 or CNDP1
   Evidence: PMID 6993048, 4652039, 4919261, 20178671, 12473676

3. Hydrolysis of Glycylsarcosine (MAR06915), EC 3.4.14.9
   H2O + Glycylsarcosine -> glycine + sarcosine  (cytosol)
   Genes: TPP1
   Evidence: PMID 6746633, 4778946, 7171621, 3293467

4. Hydrolysis of Leucylleucine (MAR07149), EC 3.4.11.-
   H2O + Leucylleucine -> 2 leucine  (cytosol)
   Genes: LAP3
   Evidence: PMID 1908238, 1931152

5. Hydrolysis of Glycylproline (MAR07193), EC 3.4.13.9
   H2O + L-Prolinylglycine -> glycine + proline  (cytosol)
   Genes: PEPD
   Evidence: PMID 15552267

6. Hydrolysis of Leucylglycine (MAR08979)
   H2O + Leucyl-Glycine -> glycine + leucine  (cytosol)
   Note: most probable reaction. added during gap filling.

7. Hydrolysis of AlaArgCys (MAR10981)
   2 H2O + Alanyl-Arginyl-Cysteine -> alanine + arginine + cysteine  (cytosol)

8. Hydrolysis of ArgAlaAla (MAR10987)
   arginine + D-alanyl-D-alanine -> H2O + Arginyl-Alanyl-Alanine  (cytosol)

9. Hydrolysis of ArgGlyGly (MAR10997)
   arginine + Glycyl-Glycine -> H2O + Arginyl-Glycyl-Glycine  (cytosol)

10. Hydrolysis of AlaArgGly (MAR10982)
   2 H2O + Alanyl-Arginyl-Glycine -> alanine + arginine + glycine  (cytosol)

11. Hydrolysis of AlaAsnLeu (MAR10983)
   2 H2O + Alanyl-Asparaginyl-Leucine -> alanine + asparagine + leucine  (cytosol)

12. Hydrolysis of AlaGlyLys (MAR10984)
   2 H2O + Alanyl-Glycyl-Lysine -> alanine + glycine + lysine  (cytosol)

13. Hydrolysis of AlaHisAla (MAR10985)
   2 H2O + Alanyl-Histidyl-Alanine -> 2 alanine + histidine  (cytosol)

14. Hydrolysis of AlaLysThr (MAR10986)
   2 H2O + Alanyl-Lysine-Threonine -> alanine + lysine + threonine  (cytosol)

15. Hydrolysis of ArgAlaPhe (MAR10988)
   2 H2O + Arginyl-Alanine-Phenylalanine -> alanine + arginine + phenylalanine  (cytosol)

16. Hydrolysis of ArgAlaThr (MAR10989)
   2 H2O + Arginyl-Alanyl-Threonine -> alanine + arginine + threonine  (cytosol)

17. Hydrolysis of ArgArg (MAR10990)
   H2O + Arginyl-Arginine -> 2 arginine  (cytosol)

18. Hydrolysis of ArgArgLys (MAR10991)
   2 H2O + Arginyl-Arginyl-Lysine -> 2 arginine + lysine  (cytosol)

19. Hydrolysis of ArgArgMet (MAR10992)
   2 H2O + Arginyl-Arginyl-Metheonine -> 2 arginine + methionine  (cytosol)

20. Hydrolysis of ArgCysGly (MAR10993)
   2 H2O + Arginyl-Cystinyl-Glycine -> arginine + cysteine + glycine  (cytosol)

21. Hydrolysis of ArgCysSer (MAR10994)
   2 H2O + Arginyl-Cystinyl-Serine -> arginine + cysteine + serine  (cytosol)

22. Hydrolysis of ArgGluGlu (MAR10995)
   2 H2O + Arginyl-Glutamyl-Glutamate -> arginine + 2 glutamate  (cytosol)

23. Hydrolysis of ArgGluPro (MAR10996)
   2 H2O + Arginyl-Glutamyl-Proline -> arginine + glutamate + proline  (cytosol)

24. Hydrolysis of ArgHisThr (MAR10998)
   2 H2O + Arginyl-Histidyl-Threonine -> arginine + histidine + threonine  (cytosol)

25. Hydrolysis of ArgLeuPhe (MAR10999)
   2 H2O + Arginyl-Leucyl-Phenylalanine -> arginine + leucine + phenylalanine  (cytosol)

26. Hydrolysis of ArgLysAsp (MAR11000)
   2 H2O + Arginyl-Lysyl-Aspartate -> arginine + aspartate + lysine  (cytosol)

27. Hydrolysis of ArgPheArg (MAR11001)
   2 H2O + Arginyl-Phenylalanine-Arginine -> 2 arginine + phenylalanine  (cytosol)

28. Hydrolysis of ArgProMet (MAR11002)
   2 H2O + Arginyl-Prolyl-Methionine -> arginine + methionine + proline  (cytosol)

29. Hydrolysis of ArgProThr (MAR11003)
   2 H2O + Arginyl-Prolyl-Threonine -> arginine + proline + threonine  (cytosol)

30. Hydrolysis of ArgSerSer (MAR11004)
   2 H2O + Arginyl-Seryl-Serine -> arginine + 2 serine  (cytosol)

31. Hydrolysis of ArgTyrVal (MAR11005)
   2 H2O + Arginyl-Tyrosyl-Valine -> arginine + tyrosine + valine  (cytosol)

32. Hydrolysis of ArgValCys (MAR11006)
   2 H2O + Arginyl-Valyl-Cysteine -> arginine + cysteine + valine  (cytosol)

33. Hydrolysis of ArgValTrp (MAR11007)
   2 H2O + Arginyl-Valyl-Tryptophan -> arginine + tryptophan + valine  (cytosol)

34. Hydrolysis of TrpGlyLeu (MAR11177)
   tryptophan + Glycylleucine -> H2O + Tryptophanyl-Glycyl-Leucine  (cytosol)

35. Hydrolysis of TrpGlyPhe (MAR11178)
   tryptophan + Glycyl-Phenylalanine -> H2O + Tryptophanyl-Glycyl-Phenylalanine  (cytosol)

36. Hydrolysis of TrpProGly (MAR11188)
   tryptophan + L-Prolinylglycine -> H2O + Tryptophanyl-Prolyl-Glycine  (cytosol)

37. Hydrolysis of AsnAsnArg (MAR11008)
   2 H2O + Asparaginyl-Asparaginyl-Arginine -> arginine + 2 asparagine  (cytosol)

38. Hydrolysis of AsnCysCys (MAR11009)
   2 H2O + Asparaginyl-Cysteinyl-Cysteine -> asparagine + 2 cysteine  (cytosol)

39. Hydrolysis of AsnMetPro (MAR11010)
   2 H2O + Asparaginyl-Methionyl-Proline -> asparagine + methionine + proline  (cytosol)

40. Hydrolysis of AsnPheAsp (MAR11011)
   2 H2O + Asparaginyl-Phenylalanyl-Aspartate -> asparagine + aspartate + phenylalanine  (cytosol)

41. Hydrolysis of AsnPheCys (MAR11012)
   2 H2O + Asparaginyl-Phenylalanyl-Cysteine -> asparagine + cysteine + phenylalanine  (cytosol)

42. Hydrolysis of AsnTyrGly (MAR11013)
   2 H2O + Asparaginyl-Tyrosyl-Glycine -> asparagine + glycine + tyrosine  (cytosol)

43. Hydrolysis of AsnTyrPhe (MAR11014)
   2 H2O + Asparaginyl-Tyrosyl-Phenylalanine -> asparagine + phenylalanine + tyrosine  (cytosol)

44. Hydrolysis of AsnTyrThr (MAR11015)
   2 H2O + Asparaginyl-Tyrosyl-Threonine -> asparagine + threonine + tyrosine  (cytosol)

45. Hydrolysis of AspAlaArg (MAR11016)
   2 H2O + Aspartyl-Alanyl-Arginine -> alanine + arginine + aspartate  (cytosol)

46. Hydrolysis of AspAsnGlu (MAR11017)
   2 H2O + Aspartyl-Asparaginyl-Glutamate -> asparagine + aspartate + glutamate  (cytosol)

47. Hydrolysis of AspGlu (MAR11018)
   H2O + Aspartyl-Glutamate -> aspartate + glutamate  (cytosol)

48. Hydrolysis of AspGluPro (MAR11019)
   2 H2O + Aspartyl-Glutamyl-Proline -> aspartate + glutamate + proline  (cytosol)

49. Hydrolysis of AspGluTrp (MAR11020)
   2 H2O + Aspartyl-Glutamyl-Tryptophan -> aspartate + glutamate + tryptophan  (cytosol)

50. Hydrolysis of AspHisCys (MAR11021)
   2 H2O + Aspartyl-Histidyl-Cysteine -> aspartate + cysteine + histidine  (cytosol)

51. Hydrolysis of AspHisPro (MAR11022)
   2 H2O + Aspartyl-Histidyl-Proline -> aspartate + histidine + proline  (cytosol)

52. Hydrolysis of AspLysGlu (MAR11023)
   2 H2O + Aspartyl-Lysyl-Glutamate -> aspartate + glutamate + lysine  (cytosol)

53. Hydrolysis of AspLysHis (MAR11024)
   2 H2O + Aspartyl-Lysyl-Histidine -> aspartate + histidine + lysine  (cytosol)

54. Hydrolysis of AspMetAsp (MAR11025)
   2 H2O + Aspartyl-Methionyl-Aspartate -> 2 aspartate + methionine  (cytosol)

55. Hydrolysis of AspProLys (MAR11026)
   2 H2O + Aspartyl-Prolyl-Lysine -> aspartate + lysine + proline  (cytosol)

56. Hydrolysis of AspValAsn (MAR11027)
   2 H2O + Aspartyl-Valyl-Asparagine -> asparagine + aspartate + valine  (cytosol)

57. Hydrolysis of CysAsnMet (MAR11028)
   2 H2O + Cystyl-Asparaginyl-Methionine -> asparagine + cysteine + methionine  (cytosol)

58. Hydrolysis of CysAspPhe (MAR11029)
   2 H2O + Cystyl-Aspartyl-Phenylalanine -> aspartate + cysteine + phenylalanine  (cytosol)

59. Hydrolysis of CysCys (MAR11030)
   H2O + Cystyl-Cysteine -> 2 cysteine  (cytosol)

60. Hydrolysis of CysGlnMet (MAR11031)
   2 H2O + Cystyl-Glutaminyl-Methionine -> cysteine + glutamine + methionine  (cytosol)

61. Hydrolysis of CysGluHis (MAR11032)
   2 H2O + Cystyl-Glutamyl-Histidine -> cysteine + glutamate + histidine  (cytosol)

62. Hydrolysis of CysGluTrp (MAR11033)
   2 H2O + Cystyl-Glutamyl-Tryptophan -> cysteine + glutamate + tryptophan  (cytosol)

63. Hydrolysis of CysLeuThr (MAR11034)
   2 H2O + Cystyl-Leucyl-Threonine -> cysteine + leucine + threonine  (cytosol)

64. Hydrolysis of CysSerMet (MAR11035)
   2 H2O + Cystyl-Seryl-Methionine -> cysteine + methionine + serine  (cytosol)

65. Hydrolysis of CysTyrAsn (MAR11036)
   2 H2O + Cystyl-Tyrosyl-Asparagine -> asparagine + cysteine + tyrosine  (cytosol)

66. Hydrolysis of GlnAsnGln (MAR11037)
   2 H2O + Glutaminyl-Asparaginyl-Glutamine -> asparagine + 2 glutamine  (cytosol)

67. Hydrolysis of GlnHisHis (MAR11038)
   2 H2O + Glutaminyl-Histidyl-Histidine -> glutamine + 2 histidine  (cytosol)

68. Hydrolysis of GlnHisLys (MAR11039)
   2 H2O + Glutaminyl-Histidyl-Lysine -> glutamine + histidine + lysine  (cytosol)

69. Hydrolysis of GlnLysLys (MAR11040)
   2 H2O + Glutaminyl-Lysyl-Lysine -> glutamine + 2 lysine  (cytosol)

70. Hydrolysis of GlnLysTrp (MAR11041)
   2 H2O + Glutaminyl-Lysyl-Tryptophan -> glutamine + lysine + tryptophan  (cytosol)

71. Hydrolysis of GlnProGlu (MAR11042)
   2 H2O + Glutaminyl-Prolyl-Glutamate -> glutamate + glutamine + proline  (cytosol)

72. Hydrolysis of GlnTrpGlu (MAR11043)
   2 H2O + Glutaminyl-Tryptophanyl-Glutamate -> glutamate + glutamine + tryptophan  (cytosol)

73. Hydrolysis of GlnTyrLeu (MAR11044)
   2 H2O + Glutaminyl-Tyrosyl-Leucine -> glutamine + leucine + tyrosine  (cytosol)

74. Hydrolysis of GluArgLeu (MAR11045)
   2 H2O + Glutamyl-Arginyl-Leucine -> arginine + glutamate + leucine  (cytosol)

75. Hydrolysis of GluAsnLeu (MAR11046)
   2 H2O + Glutamyl-Asparaginyl-Leucine -> asparagine + glutamate + leucine  (cytosol)

76. Hydrolysis of GluGlu (MAR11047)
   H2O + Glutamyl-Glutamate -> 2 glutamate  (cytosol)

77. Hydrolysis of GluIleLys (MAR11048)
   2 H2O + Glutamyl-Isoleucyl-Lysine -> glutamate + isoleucine + lysine  (cytosol)

78. Hydrolysis of GluLeu (MAR11049)
   H2O + Glutamyl-Leucine -> glutamate + leucine  (cytosol)

79. Hydrolysis of GluMet (MAR11050)
   H2O + Glutamyl-Methionine -> glutamate + methionine  (cytosol)

80. Hydrolysis of GluMetHis (MAR11051)
   2 H2O + Glutamyl-Methioninyl-Histidine -> glutamate + histidine + methionine  (cytosol)

81. Hydrolysis of GluThr (MAR11052)
   H2O + Glutamyl-Threonine -> glutamate + threonine  (cytosol)

82. Hydrolysis of GluThrLys (MAR11053)
   2 H2O + Glutamyl-Threonyl-Lysine -> glutamate + lysine + threonine  (cytosol)

83. Hydrolysis of GluTrpAla (MAR11054)
   2 H2O + Glutamyl-Tryptophanyl-Alanine -> alanine + glutamate + tryptophan  (cytosol)

84. Hydrolysis of GlyHisAsn (MAR11055)
   2 H2O + Glycyl-Histidyl-Asparagine -> asparagine + glycine + histidine  (cytosol)

85. Hydrolysis of GlyHisLys (MAR11056)
   2 H2O + Glycyl-Histidyl-Lysine -> glycine + histidine + lysine  (cytosol)

86. Hydrolysis of GlyLysCys (MAR11057)
   2 H2O + Glycyl-Lysyl-Cysteine -> cysteine + glycine + lysine  (cytosol)

87. Hydrolysis of GlyLysPhe (MAR11058)
   2 H2O + Glycyl-Lysyl-Phenylalanine -> glycine + lysine + phenylalanine  (cytosol)

88. Hydrolysis of GlyTyrLys (MAR11059)
   2 H2O + Glycyl-Tyrosyl-Lysine -> glycine + lysine + tyrosine  (cytosol)

89. Hydrolysis of GlyValHis (MAR11060)
   2 H2O + Glycyl-Valyl-Histidine -> glycine + histidine + valine  (cytosol)

90. Hydrolysis of HisArgCys (MAR11061)
   2 H2O + Histidyl-Arginyl-Cysteine -> arginine + cysteine + histidine  (cytosol)

91. Hydrolysis of HisArgSer (MAR11062)
   2 H2O + Histidyl-Arginyl-Serine -> arginine + histidine + serine  (cytosol)

92. Hydrolysis of HisAsp (MAR11063)
   H2O + Histidyl-Aspartate -> aspartate + histidine  (cytosol)

93. Hydrolysis of HisCysCys (MAR11064)
   2 H2O + Histidyl-Cystyl-Cysteine -> 2 cysteine + histidine  (cytosol)

94. Hydrolysis of HisGlnAla (MAR11065)
   2 H2O + Histidyl-Glutaminyl-Alanine -> alanine + glutamine + histidine  (cytosol)

95. Hydrolysis of HisGlu (MAR11066)
   H2O + Histidyl-Glutamate -> glutamate + histidine  (cytosol)

96. Hydrolysis of HisGluGln (MAR11067)
   2 H2O + Histidyl-Glutamyl-Glutamine -> glutamate + glutamine + histidine  (cytosol)

97. Hydrolysis of HisGlyLys (MAR11068)
   2 H2O + Histidyl-Glycyl-Lysine -> glycine + histidine + lysine  (cytosol)

98. Hydrolysis of HisHisLys (MAR11069)
   2 H2O + Histidyl-Histidyl-Lysine -> 2 histidine + lysine  (cytosol)

99. Hydrolysis of HisLysAla (MAR11070)
   2 H2O + Histidyl-Lysyl-Alanine -> alanine + histidine + lysine  (cytosol)

100. Hydrolysis of HisLysGlu (MAR11071)
   2 H2O + Histidyl-Lysyl-Glutamate -> glutamate + histidine + lysine  (cytosol)

101. Hydrolysis of HisLysIle (MAR11072)
   2 H2O + Histidyl-Lysyl-Isoleucine -> histidine + isoleucine + lysine  (cytosol)

102. Hydrolysis of HisLysThr (MAR11073)
   2 H2O + Histidyl-Lysyl-Threonine -> histidine + lysine + threonine  (cytosol)

103. Hydrolysis of HisLysVal (MAR11074)
   2 H2O + Histidyl-Lysyl-Valine -> histidine + lysine + valine  (cytosol)

104. Hydrolysis of HisMet (MAR11075)
   H2O + Histidyl-Methionine -> histidine + methionine  (cytosol)

105. Hydrolysis of HisMetGln (MAR11076)
   2 H2O + Histidyl-Methionyl-Glutamine -> glutamine + histidine + methionine  (cytosol)

106. Hydrolysis of HisPheArg (MAR11077)
   2 H2O + Histidyl-Phenylalanyl-Arginine -> arginine + histidine + phenylalanine  (cytosol)

107. Hydrolysis of HisProLys (MAR11078)
   2 H2O + Histidyl-Prolyl-Lysine -> histidine + lysine + proline  (cytosol)

108. Hydrolysis of HisTrpHis (MAR11079)
   2 H2O + Histidyl-Tryptophanyl-Histidine -> 2 histidine + tryptophan  (cytosol)

109. Hydrolysis of IleArgIle (MAR11080)
   2 H2O + Isoleucyl-Arginyl-Isoleucine -> arginine + 2 isoleucine  (cytosol)

110. Hydrolysis of IleAsnHis (MAR11081)
   2 H2O + Isoleucyl-Asparaginyl-Histidine -> asparagine + histidine + isoleucine  (cytosol)

111. Hydrolysis of IleAsp (MAR11082)
   H2O + Isolecyl-Aspartate -> aspartate + isoleucine  (cytosol)

112. Hydrolysis of IleGlnGlu (MAR11083)
   2 H2O + Isolecyl-Glutaminyl-Glutamate -> glutamate + glutamine + isoleucine  (cytosol)

113. Hydrolysis of IleGlyArg (MAR11084)
   2 H2O + Isolecyl-Glycyl-Arginine -> arginine + glycine + isoleucine  (cytosol)

114. Hydrolysis of IleProLys (MAR11085)
   2 H2O + Isolecyl-Prolyl-Lysine -> isoleucine + lysine + proline  (cytosol)

115. Hydrolysis of IleSerArg (MAR11086)
   2 H2O + Isolecyl-Seryl-Arginine -> arginine + isoleucine + serine  (cytosol)

116. Hydrolysis of IleTrpTyr (MAR11087)
   2 H2O + Isolecyl-Tryptophanyl-Tyrosine -> isoleucine + tryptophan + tyrosine  (cytosol)

117. Hydrolysis of LeuAlaArg (MAR11088)
   2 H2O + Leucyl-Alanyl-Arginine -> alanine + arginine + leucine  (cytosol)

118. Hydrolysis of LeuAsnAsp (MAR11089)
   2 H2O + Leucyl-Asparaginyl-Aspartate -> asparagine + aspartate + leucine  (cytosol)

119. Hydrolysis of LeuAspLys (MAR11090)
   2 H2O + Leucyl-Aspartyl-Lysine -> aspartate + leucine + lysine  (cytosol)

120. Hydrolysis of LeuLeuTrp (MAR11091)
   2 H2O + Leucyl-Leucyl-Tryptophan -> 2 leucine + tryptophan  (cytosol)

121. Hydrolysis of LeuPro (MAR11092)
   H2O + Leucyl-Proline -> leucine + proline  (cytosol)

122. Hydrolysis of LeuProArg (MAR11093)
   2 H2O + Leucyl-Prolyl-Arginine -> arginine + leucine + proline  (cytosol)

123. Hydrolysis of LeuSerTrp (MAR11094)
   2 H2O + Leucyl-Seryl-Tryptophan -> leucine + serine + tryptophan  (cytosol)

124. Hydrolysis of LeuTrp (MAR11095)
   H2O + Leucyl-Tryptophan -> leucine + tryptophan  (cytosol)

125. Hydrolysis of LeuTrpArg (MAR11096)
   2 H2O + Leucyl-Tryptophanyl-Arginine -> arginine + leucine + tryptophan  (cytosol)

126. Hydrolysis of LeuTyrTyr (MAR11097)
   2 H2O + Leucyl-Tyrosyl-Tyrosine -> leucine + 2 tyrosine  (cytosol)

127. Hydrolysis of LeuVal (MAR11098)
   H2O + Leucyl-Valine -> leucine + valine  (cytosol)

128. Hydrolysis of LysArgLeu (MAR11099)
   2 H2O + Lysyl-Arginyl-Leucine -> arginine + leucine + lysine  (cytosol)

129. Hydrolysis of LysCysHis (MAR11100)
   2 H2O + Lysyl-Cysteinyl-Histidine -> cysteine + histidine + lysine  (cytosol)

130. Hydrolysis of LysGlnPhe (MAR11101)
   2 H2O + Lysyl-Glutaminyl-Phenylalanine -> glutamine + lysine + phenylalanine  (cytosol)

131. Hydrolysis of LysGluGlu (MAR11102)
   2 H2O + Lysyl-Glutamyl-Glutamate -> 2 glutamate + lysine  (cytosol)

132. Hydrolysis of LysLysLys (MAR11103)
   2 H2O + Lysyl-Lysyl-Lysine -> 3 lysine  (cytosol)

133. Hydrolysis of LysPheIle (MAR11104)
   2 H2O + Lysyl-Phenylalanyl-Isoleucine -> isoleucine + lysine + phenylalanine  (cytosol)

134. Hydrolysis of LysTrpArg (MAR11105)
   2 H2O + Lysyl-Tryptophanyl-Arginine -> arginine + lysine + tryptophan  (cytosol)

135. Hydrolysis of LysTyrIle (MAR11106)
   2 H2O + Lysyl-Tyrosyl-Isoleucine -> isoleucine + lysine + tyrosine  (cytosol)

136. Hydrolysis of LysValPhe (MAR11107)
   2 H2O + Lysyl-Valyl-Phenylalanine -> lysine + phenylalanine + valine  (cytosol)

137. Hydrolysis of LysValTrp (MAR11108)
   2 H2O + Lysyl-Valyl-Tryptophan -> lysine + tryptophan + valine  (cytosol)

138. Hydrolysis of MetArgLeu (MAR11109)
   2 H2O + Methionyl-Arginyl-Leucine -> arginine + leucine + methionine  (cytosol)

139. Hydrolysis of MetAsnTyr (MAR11110)
   2 H2O + Methionyl-Asparaginyl-Tyrosine -> asparagine + methionine + tyrosine  (cytosol)

140. Hydrolysis of MetGlnTyr (MAR11111)
   2 H2O + Methionyl-Glutaminyl-Tyrosine -> glutamine + methionine + tyrosine  (cytosol)

141. Hydrolysis of MetGlyArg (MAR11112)
   2 H2O + Methionyl-Glycyl-Arginine -> arginine + glycine + methionine  (cytosol)

142. Hydrolysis of MetHisLys (MAR11113)
   2 H2O + Methionyl-Histidyl-Lysine -> histidine + lysine + methionine  (cytosol)

143. Hydrolysis of MetMetIle (MAR11114)
   2 H2O + Methionyl-Methionyl-Isoleucine -> isoleucine + 2 methionine  (cytosol)

144. Hydrolysis of MetPheArg (MAR11115)
   2 H2O + Methionyl-Phenylalanyl-Arginine -> arginine + methionine + phenylalanine  (cytosol)

145. Hydrolysis of MetTrpPhe (MAR11116)
   2 H2O + Methionyl-Tryptophanyl-Phenylalanine -> methionine + phenylalanine + tryptophan  (cytosol)

146. Hydrolysis of PheAsnMet (MAR11117)
   2 H2O + Phenylalanyl-Asparaginyl-Methionine -> asparagine + methionine + phenylalanine  (cytosol)

147. Hydrolysis of PheAsp (MAR11118)
   H2O + Phenylalanyl-Aspartate -> aspartate + phenylalanine  (cytosol)

148. Hydrolysis of PheGlnPhe (MAR11119)
   2 H2O + Phenylalanyl-Glutaminyl-Phenylalanine -> glutamine + 2 phenylalanine  (cytosol)

149. Hydrolysis of PheLeu (MAR11120)
   H2O + Phenylalanyl-Leucine -> leucine + phenylalanine  (cytosol)

150. Hydrolysis of PheLeuAsp (MAR11121)
   2 H2O + Phenylalanyl-Leucyl-Aspartate -> aspartate + leucine + phenylalanine  (cytosol)

151. Hydrolysis of PheLeuHis (MAR11122)
   2 H2O + Phenylalanyl-Leucyl-Histidine -> histidine + leucine + phenylalanine  (cytosol)

152. Hydrolysis of PheLysAla (MAR11123)
   2 H2O + Phenylalanyl-Lysyl-Alanine -> alanine + lysine + phenylalanine  (cytosol)

153. Hydrolysis of PheLysPro (MAR11124)
   2 H2O + Phenylalanyl-Lysyl-Proline -> lysine + phenylalanine + proline  (cytosol)

154. Hydrolysis of PhePhe (MAR11125)
   H2O + Phenylalanyl-Phenylalanine -> 2 phenylalanine  (cytosol)

155. Hydrolysis of PhePheAsn (MAR11126)
   2 H2O + Phenylalanyl-Phenylalaninyl-Asparagine -> asparagine + 2 phenylalanine  (cytosol)

156. Hydrolysis of PhePheThr (MAR11127)
   2 H2O + Phenylalanyl-Phenylalaninyl-Threonine -> 2 phenylalanine + threonine  (cytosol)

157. Hydrolysis of PheProArg (MAR11128)
   2 H2O + Phenylalanyl-Prolyl-Arginine -> arginine + phenylalanine + proline  (cytosol)

158. Hydrolysis of PheSerTrp (MAR11129)
   2 H2O + Phenylalanyl-Seryl-Tryptophan -> phenylalanine + serine + tryptophan  (cytosol)

159. Hydrolysis of PheThrLys (MAR11130)
   2 H2O + Phenylalanyl-Threonyl-Lysine -> lysine + phenylalanine + threonine  (cytosol)

160. Hydrolysis of PheTrpLeu (MAR11131)
   2 H2O + Phenylalanyl-Tryptophanyl-Leucine -> leucine + phenylalanine + tryptophan  (cytosol)

161. Hydrolysis of PheTyr (MAR11132)
   H2O + Phenylalanyl-Tyrosine -> phenylalanine + tyrosine  (cytosol)

162. Hydrolysis of PheTyrGln (MAR11133)
   2 H2O + Phenylalanyl-Tyrosinyl-Glutamine -> glutamine + phenylalanine + tyrosine  (cytosol)

163. Hydrolysis of PheTyrLys (MAR11134)
   2 H2O + Phenylalanyl-Tyrosinyl-Lysine -> lysine + phenylalanine + tyrosine  (cytosol)

164. Hydrolysis of ProArgAsp (MAR11135)
   2 H2O + Prolyl-Arginyl-Aspartate -> arginine + aspartate + proline  (cytosol)

165. Hydrolysis of ProArgCys (MAR11136)
   2 H2O + Prolyl-Arginyl-Cysteine -> arginine + cysteine + proline  (cytosol)

166. Hydrolysis of ProAsnCys (MAR11137)
   2 H2O + Prolyl-Asparaginyl-Cysteine -> asparagine + cysteine + proline  (cytosol)

167. Hydrolysis of ProCys (MAR11138)
   H2O + Prolyl-Cysteine -> cysteine + proline  (cytosol)

168. Hydrolysis of ProGlnPro (MAR11139)
   2 H2O + Prolyl-Glutaminyl-Proline -> glutamine + 2 proline  (cytosol)

169. Hydrolysis of ProGluLys (MAR11140)
   2 H2O + Prolyl-Glutamatsyl-Lysine -> glutamate + lysine + proline  (cytosol)

170. Hydrolysis of ProHis (MAR11141)
   H2O + Prolyl-Histidine -> histidine + proline  (cytosol)

171. Hydrolysis of ProHisTyr (MAR11142)
   2 H2O + Prolyl-Histidyl-Tyrosine -> histidine + proline + tyrosine  (cytosol)

172. Hydrolysis of ProLeuArg (MAR11143)
   2 H2O + Prolyl-Leucyl-Arginine -> arginine + leucine + proline  (cytosol)

173. Hydrolysis of ProLysPro (MAR11144)
   2 H2O + Prolyl-Lysyl-Proline -> lysine + 2 proline  (cytosol)

174. Hydrolysis of ProPhe (MAR11145)
   H2O + Prolyl-Phenylalanine -> phenylalanine + proline  (cytosol)

175. Hydrolysis of ProProArg (MAR11146)
   2 H2O + Prolyl-Prolyl-Arginine -> arginine + 2 proline  (cytosol)

176. Hydrolysis of ProProPro (MAR11147)
   2 H2O + Prolyl-Prolyl-Proline -> 3 proline  (cytosol)

177. Hydrolysis of ProTrpLys (MAR11148)
   2 H2O + Prolyl-Tryptophanyl-Lysine -> lysine + proline + tryptophan  (cytosol)

178. Hydrolysis of ProTrpThr (MAR11149)
   2 H2O + Prolyl-Tryptophanyl-Threonine -> proline + threonine + tryptophan  (cytosol)

179. Hydrolysis of ProValGln (MAR11150)
   2 H2O + Prolyl-Valyl-Glutamine -> glutamine + proline + valine  (cytosol)

180. Hydrolysis of SerArgAla (MAR11151)
   2 H2O + Seryl-Arginyl-Alanine -> alanine + arginine + serine  (cytosol)

181. Hydrolysis of SerArgTrp (MAR11152)
   2 H2O + Seryl-Arginyl-Tryptophan -> arginine + serine + tryptophan  (cytosol)

182. Hydrolysis of SerCysArg (MAR11153)
   2 H2O + Seryl-Cysteinyl-Arginine -> arginine + cysteine + serine  (cytosol)

183. Hydrolysis of SerGlyGlu (MAR11154)
   2 H2O + Seryl-Glycyl-Glutamate -> glutamate + glycine + serine  (cytosol)

184. Hydrolysis of SerLysHis (MAR11155)
   2 H2O + Seryl-Lysyl-Histidine -> histidine + lysine + serine  (cytosol)

185. Hydrolysis of SerPheLys (MAR11156)
   2 H2O + Seryl-Phenylalanyl-Lysine -> lysine + phenylalanine + serine  (cytosol)

186. Hydrolysis of SerTrpHis (MAR11157)
   2 H2O + Seryl-Tryptophanyl-Histidine -> histidine + serine + tryptophan  (cytosol)

187. Hydrolysis of ThrArgTyr (MAR11158)
   2 H2O + Threonyl-Arginyl-Tyrosine -> arginine + threonine + tyrosine  (cytosol)

188. Hydrolysis of ThrAsnTyr (MAR11159)
   2 H2O + Threonyl-Asparaginyl-Tyrosine -> asparagine + threonine + tyrosine  (cytosol)

189. Hydrolysis of ThrGlnGlu (MAR11160)
   2 H2O + Threonyl-Glutaminyl-Glutamate -> glutamate + glutamine + threonine  (cytosol)

190. Hydrolysis of ThrGlnTyr (MAR11161)
   2 H2O + Threonyl-Glutaminyl-Tyrosine -> glutamine + threonine + tyrosine  (cytosol)

191. Hydrolysis of ThrHisHis (MAR11162)
   2 H2O + Threonyl-Histidinyl-Histidine -> 2 histidine + threonine  (cytosol)

192. Hydrolysis of ThrIleArg (MAR11163)
   2 H2O + Threonyl-Isoleucyl-Arginine -> arginine + isoleucine + threonine  (cytosol)

193. Hydrolysis of ThrMetArg (MAR11164)
   2 H2O + Threonyl-Methionyl-Arginine -> arginine + methionine + threonine  (cytosol)

194. Hydrolysis of ThrPheArg (MAR11165)
   2 H2O + Threonyl-Phenylalanyl-Arginine -> arginine + phenylalanine + threonine  (cytosol)

195. Hydrolysis of ThrSerArg (MAR11166)
   2 H2O + Threonyl-Seryl-Arginine -> arginine + serine + threonine  (cytosol)

196. Hydrolysis of ThrThrArg (MAR11167)
   2 H2O + Threonyl-Threonyl-Arginine -> arginine + 2 threonine  (cytosol)

197. Hydrolysis of ThrTyrMet (MAR11168)
   2 H2O + Threonyl-Tyrosyl-Methionine -> methionine + threonine + tyrosine  (cytosol)

198. Hydrolysis of TrpAlaPro (MAR11169)
   2 H2O + Tryptophanyl-Alanyl-Proline -> alanine + proline + tryptophan  (cytosol)

199. Hydrolysis of TrpArgAla (MAR11170)
   2 H2O + Tryptophanyl-Arginyl-Alanine -> alanine + arginine + tryptophan  (cytosol)

200. Hydrolysis of TrpAspAsp (MAR11171)
   2 H2O + Tryptophanyl-Aspartyl-Aspartate -> 2 aspartate + tryptophan  (cytosol)

201. Hydrolysis of TrpGlnGln (MAR11172)
   2 H2O + Tryptophanyl-Glutaminyl-Glutamine -> 2 glutamine + tryptophan  (cytosol)

202. Hydrolysis of TrpGluGly (MAR11173)
   2 H2O + Tryptophanyl-Glutamyl-Glycine -> glutamate + glycine + tryptophan  (cytosol)

203. Hydrolysis of TrpGluLeu (MAR11174)
   2 H2O + Tryptophanyl-Glutamyl-Leucine -> glutamate + leucine + tryptophan  (cytosol)

204. Hydrolysis of TrpGluPro (MAR11175)
   2 H2O + Tryptophanyl-Glutamyl-Proline -> glutamate + proline + tryptophan  (cytosol)

205. Hydrolysis of TrpGluTyr (MAR11176)
   2 H2O + Tryptophanyl-Glutamyl-Tyrosine -> glutamate + tryptophan + tyrosine  (cytosol)

206. Hydrolysis of TrpGlyVal (MAR11179)
   2 H2O + Tryptophanyl-Glycyl-Valine -> glycine + tryptophan + valine  (cytosol)

207. Hydrolysis of TrpHisMet (MAR11180)
   2 H2O + Tryptophanyl-Histidyl-Methionine -> histidine + methionine + tryptophan  (cytosol)

208. Hydrolysis of TrpIleLys (MAR11181)
   2 H2O + Tryptophanyl-Isoleucyl-Lysine -> isoleucine + lysine + tryptophan  (cytosol)

209. Hydrolysis of TrpIleTrp (MAR11182)
   2 H2O + Tryptophanyl-Isoleucyl-Tryptophan -> isoleucine + 2 tryptophan  (cytosol)

210. Hydrolysis of TrpLeuVal (MAR11183)
   2 H2O + Tryptophanyl-Leucyl-Valine -> leucine + tryptophan + valine  (cytosol)

211. Hydrolysis of TrpLys (MAR11184)
   H2O + Tryptophanyl-Lysine -> lysine + tryptophan  (cytosol)

212. Hydrolysis of TrpMetArg (MAR11185)
   2 H2O + Tryptophanyl-Methionyl-Arginine -> arginine + methionine + tryptophan  (cytosol)

213. Hydrolysis of TrpMetVal (MAR11186)
   2 H2O + Tryptophanyl-Methionyl-Valine -> methionine + tryptophan + valine  (cytosol)

214. Hydrolysis of TrpPhe (MAR11187)
   H2O + Tryptophanyl-Phenylalanine -> phenylalanine + tryptophan  (cytosol)

215. Hydrolysis of TrpProLeu (MAR11189)
   2 H2O + Tryptophanyl-Prolyl-Leucine -> leucine + proline + tryptophan  (cytosol)

216. Hydrolysis of TrpProVal (MAR11190)
   2 H2O + Tryptophanyl-Prolyl-Valine -> proline + tryptophan + valine  (cytosol)

217. Hydrolysis of TrpSerTyr (MAR11191)
   2 H2O + Tryptophanyl-Seryl-Tyrosine -> serine + tryptophan + tyrosine  (cytosol)

218. Hydrolysis of TrpThrGlu (MAR11192)
   2 H2O + Tryptophanyl-Threonyl-Glutamate -> glutamate + threonine + tryptophan  (cytosol)

219. Hydrolysis of TrpThrIle (MAR11193)
   2 H2O + Tryptophanyl-Threonyl-Isoleucine -> isoleucine + threonine + tryptophan  (cytosol)

220. Hydrolysis of TrpThrTyr (MAR11194)
   2 H2O + Tryptophanyl-Threonyl-Tyrosine -> threonine + tryptophan + tyrosine  (cytosol)

221. Hydrolysis of TrpTyrGln (MAR11195)
   2 H2O + Tryptophanyl-Tyrosyl-Glutamine -> glutamine + tryptophan + tyrosine  (cytosol)

222. Hydrolysis of TrpTyrTyr (MAR11196)
   2 H2O + Tryptophanyl-Tyrosyl-Tyrosine -> tryptophan + 2 tyrosine  (cytosol)

223. Hydrolysis of TrpValAsp (MAR11197)
   2 H2O + Tryptophanyl-Valyl-Aspartate -> aspartate + tryptophan + valine  (cytosol)

224. Hydrolysis of TyrAla (MAR11198)
   H2O + Tyrosyl-Alanine -> alanine + tyrosine  (cytosol)

225. Hydrolysis of TyrAlaPhe (MAR11199)
   2 H2O + Tyrosyl-Alaninyl-Phenylalanine -> alanine + phenylalanine + tyrosine  (cytosol)

226. Hydrolysis of TyrArgGlu (MAR11200)
   2 H2O + Tyrosyl-Arginyl-Glutamate -> arginine + glutamate + tyrosine  (cytosol)

227. Hydrolysis of TyrArgSer (MAR11201)
   2 H2O + Tyrosyl-Arginyl-Serine -> arginine + serine + tyrosine  (cytosol)

228. Hydrolysis of TyrAspArg (MAR11202)
   2 H2O + Tyrosyl-Aspartyl-Arginine -> arginine + aspartate + tyrosine  (cytosol)

229. Hydrolysis of TyrCysGly (MAR11203)
   2 H2O + Tyrosyl-Cysteinyl-Glycine -> cysteine + glycine + tyrosine  (cytosol)

230. Hydrolysis of TyrCysThr (MAR11204)
   2 H2O + Tyrosyl-Cysteinyl-Threonine -> cysteine + threonine + tyrosine  (cytosol)

231. Hydrolysis of TyrGlu (MAR11205)
   H2O + Tyrosyl-Glutamate -> glutamate + tyrosine  (cytosol)

232. Hydrolysis of TyrLeuArg (MAR11206)
   2 H2O + Tyrosyl-Leucyl-Arginine -> arginine + leucine + tyrosine  (cytosol)

233. Hydrolysis of TyrPheTyr (MAR11207)
   2 H2O + Tyrosyl-Phenylalanyl-Tyrosine -> phenylalanine + 2 tyrosine  (cytosol)

234. Hydrolysis of TyrThr (MAR11208)
   H2O + Tyrosyl-Threonine -> threonine + tyrosine  (cytosol)

235. Hydrolysis of TyrTrpPhe (MAR11209)
   2 H2O + Tyrosyl-Tryptophanyl-Phenylalanine -> phenylalanine + tryptophan + tyrosine  (cytosol)

236. Hydrolysis of TyrTyr (MAR11210)
   H2O + Tyrosyl-Tyrosine -> 2 tyrosine  (cytosol)

237. Hydrolysis of TyrValMet (MAR11211)
   2 H2O + Tyrosyl-Valyl-Methionine -> methionine + tyrosine + valine  (cytosol)

238. Hydrolysis of ValArgGly (MAR11212)
   2 H2O + Valyl-Arginyl-Glycine -> arginine + glycine + valine  (cytosol)

239. Hydrolysis of ValHisAsn (MAR11213)
   2 H2O + Valyl-Histidyl-Asparagine -> asparagine + histidine + valine  (cytosol)

240. Hydrolysis of ValLeuPhe (MAR11214)
   2 H2O + Valyl-Leucyl-Phenylalanine -> leucine + phenylalanine + valine  (cytosol)

241. Hydrolysis of ValLysTyr (MAR11215)
   2 H2O + Valyl-Lysyl-Tyrosine -> lysine + tyrosine + valine  (cytosol)

242. Hydrolysis of ValPheArg (MAR11216)
   2 H2O + Valyl-Phenylalanyl-Arginine -> arginine + phenylalanine + valine  (cytosol)

243. Hydrolysis of ValProTrp (MAR11217)
   2 H2O + Valyl-Prolyl-Tryptophan -> proline + tryptophan + valine  (cytosol)

244. Hydrolysis of ValSerArg (MAR11218)
   2 H2O + Valyl-Seryl-Arginine -> arginine + serine + valine  (cytosol)

245. Hydrolysis of ValTrpPhe (MAR11219)
   2 H2O + Valyl-Tryptophanyl-Phenylalanine -> phenylalanine + tryptophan + valine  (cytosol)

246. Hydrolysis of ValTrpVal (MAR11220)
   2 H2O + Valyl-Tryptophanyl-Valine -> tryptophan + 2 valine  (cytosol)

247. Hydrolysis of ValVal (MAR11221)
   H2O + Valyl-Valine -> 2 valine  (cytosol)

248. Hydrolysis of TrpGlyAsp (MAR11222)
   2 H2O + Tryptophanyl-Glycyl-Aspartate -> aspartate + glycine + tryptophan  (cytosol)

249. Hydrolysis of Glycylleucine (MAR11411), EC 3.4.13.-
   H2O + Glycylleucine -> glycine + leucine  (cytosol)
   Genes: DPEP1 or CNDP2
   Evidence: PMID 4074331, 964683

250. Hydrolysis of Glycylphenylalanine (MAR11413)
   H2O + Glycyl-Phenylalanine -> glycine + phenylalanine  (cytosol)
   Note: most probable reaction. added during gap filling.

251. Hydrolysis of Prolylglycine (MAR11414), EC 3.4.13.9
   H2O + Glycylproline -> glycine + proline  (cytosol)
   Genes: PEPD
   Evidence: PMID 14580160, 2317925, 18340504, 5817414